One subsystem of bin42.mdl (vicru93/Community-scale-metabolic-modelling-in-AD), a genome-scale metabolic model of an organism or community that the file does not name: 14 reactions and 18 genes.
The model file names no subsystems; reactions are grouped by the subsystem or pathway that their identifiers have in BiGG, VMH, KEGG or MetaCyc, so a group may be only a fragment of its pathway.

1. 3-Isopropylmalate hydro-lyase, EC 4.2.1.33
   3-Isopropylmalate <-> H2O + 2-Isopropylmaleate  (cytosol)
   Genes: bin42.fa_assembly.RAST.CDS.7_mRNA and bin42.fa_assembly.RAST.CDS.6 and bin42.fa_assembly.RAST.CDS.6_mRNA and bin42.fa_assembly.RAST.CDS.7

2. 2-Isopropylmalate hydro-lyase, EC 4.2.1.33
   2-Isopropylmalate <-> H2O + 2-Isopropylmaleate  (cytosol)
   Genes: (bin42.fa_assembly.RAST.CDS.7_mRNA and bin42.fa_assembly.RAST.CDS.7) or (bin42.fa_assembly.RAST.CDS.6 and bin42.fa_assembly.RAST.CDS.6_mRNA)

3. 3-Isopropylmalate:NAD+ oxidoreductase, EC 1.1.1.85
   NAD + 3-Isopropylmalate <-> NADH + H+ + 2-isopropyl-3-oxosuccinate  (cytosol)
   Genes: bin42.fa_assembly.RAST.CDS.9 and bin42.fa_assembly.RAST.CDS.9_mRNA

4. 2-Oxo-4-methyl-3-carboxypentanoate decarboxylation
   H+ + 2-isopropyl-3-oxosuccinate -> CO2 + 4MOP  (cytosol)

5. (2R,3S)-3-methylmalate:NAD+ oxidoreductase, EC 1.1.1.85
   NADH + CO2 + 2-Oxobutyrate <-> NAD + D-erythro-3-Methylmalate  (cytosol)
   Genes: bin42.fa_assembly.RAST.CDS.9 and bin42.fa_assembly.RAST.CDS.9_mRNA

6. (R)-2,3-Dihydroxy-3-methylbutanoate:NADP+ oxidoreductase (isomerizing), EC 1.1.1.86
   NADP + 2,3-Dihydroxy-isovalerate <-> NADPH + H+ + 2-Oxo-3-hydroxyisovalerate  (cytosol)
   Genes: bin42.fa_assembly.RAST.CDS.4 and bin42.fa_assembly.RAST.CDS.4_mRNA

7. rxn05109, EC 2.3.1.182
   H2O + Pyruvate + Acetyl-CoA -> CoA + H+ + D-Citramalate  (cytosol)
   Genes: bin42.fa_assembly.RAST.CDS.8 and bin42.fa_assembly.RAST.CDS.8_mRNA

8. pyruvate:2-oxobutanoate acetaldehydetransferase (decarboxylating), EC 2.2.1.6
   Pyruvate + H+ + 2-Oxobutyrate -> CO2 + 2-Aceto-2-hydroxybutanoate  (cytosol)
   Genes: bin42.fa_assembly.RAST.CDS.3 and bin42.fa_assembly.RAST.CDS.3_mRNA and bin42.fa_assembly.RAST.CDS.2_mRNA and bin42.fa_assembly.RAST.CDS.2

9. (S)-2-Aceto-2-hydroxybutanoate:NADP+ oxidoreductase (isomerizing), EC 5.4.99.3, 1.1.1.86
   2-Aceto-2-hydroxybutanoate -> (R)-3-Hydroxy-3-methyl-2-oxopentanoate  (cytosol)

10. (R)-2,3-Dihydroxy-3-methylpentanoate:NADP+ oxidoreductase (isomerizing), EC 1.1.1.86
   NADPH + H+ + (R)-3-Hydroxy-3-methyl-2-oxopentanoate -> NADP + 2,3-Dihydroxy-3-methylvalerate  (cytosol)

11. (R)-2,3-Dihydroxy-3-methylpentanoate hydro-lyase, EC 4.2.1.9
   2,3-Dihydroxy-3-methylvalerate -> H2O + 3MOP  (cytosol)
   Genes: bin42.fa_assembly.RAST.CDS.1 and bin42.fa_assembly.RAST.CDS.1_mRNA

12. pyruvate:pyruvate acetaldehydetransferase (decarboxylating), EC 2.2.1.6, 4.1.3.18
   2 Pyruvate + H+ -> CO2 + (2S)-2-hydroxy-2-methyl-3-oxobutanoate  (cytosol)
   Genes: bin42.fa_assembly.RAST.CDS.3 and bin42.fa_assembly.RAST.CDS.3_mRNA and bin42.fa_assembly.RAST.CDS.2_mRNA and bin42.fa_assembly.RAST.CDS.2

13. (R)-2,3-Dihydroxy-3-methylbutanoate hydro-lyase, EC 4.2.1.9
   (2R)-2,3-dihydroxy-3-methylbutanoate -> H2O + 3-Methyl-2-oxobutanoate  (cytosol)
   Genes: bin42.fa_assembly.RAST.CDS.1 and bin42.fa_assembly.RAST.CDS.1_mRNA

14. acetyl-CoA:3-methyl-2-oxobutanoate C-acetyltransferase (thioester-hydrolysing, carboxymethyl-forming), EC 2.3.3.13, 4.1.3.12
   H2O + Acetyl-CoA + 3-Methyl-2-oxobutanoate -> CoA + H+ + 2-Isopropylmalate  (cytosol)
   Genes: bin42.fa_assembly.RAST.CDS.5 and bin42.fa_assembly.RAST.CDS.5_mRNA

Genes: bin42.fa_assembly.RAST.CDS.5, bin42.fa_assembly.RAST.CDS.5_mRNA, bin42.fa_assembly.RAST.CDS.7_mRNA, bin42.fa_assembly.RAST.CDS.6, bin42.fa_assembly.RAST.CDS.6_mRNA, bin42.fa_assembly.RAST.CDS.7, bin42.fa_assembly.RAST.CDS.9, bin42.fa_assembly.RAST.CDS.9_mRNA, bin42.fa_assembly.RAST.CDS.1, bin42.fa_assembly.RAST.CDS.1_mRNA, bin42.fa_assembly.RAST.CDS.4, bin42.fa_assembly.RAST.CDS.4_mRNA, bin42.fa_assembly.RAST.CDS.8, bin42.fa_assembly.RAST.CDS.8_mRNA, bin42.fa_assembly.RAST.CDS.3, bin42.fa_assembly.RAST.CDS.3_mRNA, bin42.fa_assembly.RAST.CDS.2_mRNA, bin42.fa_assembly.RAST.CDS.2

Subsystem: Valine, leucine and isoleucine biosynthesis